Miscellaneous in Lactococcus garvieae UNIUD074
Subsystem of AGORA2 Lactococcus garvieae UNIUD074, a genome-scale metabolic model of Lactococcus garvieae UNIUD074, version 2.01. It holds 9 reactions and 11 genes.
Reactions are grouped by the subsystem they have in other AGORA2 strains.

reaction | equation | compartment | EC | gene rule | PMID
AMDH: Amide hydrolase | Amide + H2O ⇌ R total + Ammonium | cytoplasm | - | GEQ_RS0104775 | -
GLYALDPP: D-Glyceraldehyde 3-phosphate phosphatase | L-arginine + Glyceraldehyde 3-phosphate ⇌ H+ + L-N2-(2-Carboxyethyl)arginine + phosphate | cytoplasm | - | murA or GEQ_RS0101635 or GEQ_RS0103090 or I6G86_RS03260 | -
H2CO3D: Carboxylic Acid Dissociation | CO2 + H2O ⇌ H+ + Bicarbonate | cytoplasm | 4.2.1.1 | - | -
OHNADOR: alcohol:NAD+ oxidoreductase | 2-Hydroxymethylnaphthalene + NAD+ ⇌ 2-Naphthaldehyde + H+ + NADH | cytoplasm | - | WP_035000444.1 or GEQ_RS0105365 or GEQ_RS0104000 or WP_003133786.1 | -
OHOR: alcohol:NAD+ oxidoreductase | 1-Hydroxymethylnaphthalene + NAD+ ⇌ 1-Naphthaldehyde + H+ + NADH | cytoplasm | - | WP_035000444.1 or GEQ_RS0105365 or WP_003133786.1 or GEQ_RS0104000 | -
POHNADOR: primary_alcohol:NAD+ oxidoreductase | Primary alcohol + NAD+ ⇌ Aldehyde + H+ + NADH | cytoplasm | - | GEQ_RS0104000 or WP_003133786.1 or GEQ_RS0105365 or WP_035000444.1 | -
SOHOR: Secondary_alcohol:NAD+ oxidoreductase | Secondary alcohol + NAD+ ⇌ H+ + Ketone + NADH | cytoplasm | - | WP_003133786.1 or GEQ_RS0104000 or WP_035000444.1 or GEQ_RS0105365 | -
r0610: CTP:D-Tagatose 6-Phosphate 1-Phosphotransferase | D-tagatofuranose 6-phosphate(2-) + CTP ⇌ D-tagatofuranose 1,6-bisphosphate(4-) + CDP + H+ | cytoplasm | - | GEQ_RS0105745 or GEQ_RS0102215 | -
r0611: ITP:D-Tagatose 6-Phosphate 1-Phosphotransferase | D-tagatofuranose 6-phosphate(2-) + ITP(3-) ⇌ D-tagatofuranose 1,6-bisphosphate(4-) + H+ + IDP(3-) | cytoplasm | - | GEQ_RS0102215 or GEQ_RS0105745 | -